Cardiolipin Biosynthesis CL(18:2(9Z,12Z)/18:1(11Z)/18:1(9Z)/16:0) (SMP0071233, PW072249)

Organism: Mus musculus
Category: Metabolite Pathway / Metabolic
Propagated by homology from SMP0029337

Description
Cardiolipin (CL) is an important component of the inner mitochondrial membrane where it constitutes about 20% of the total lipid composition. It is essential for the optimal function of numerous enzymes that are involved in mitochondrial energy metabolism (Wikipedia). Cardiolipin biosynthesis occurs mainly in the mitochondria, but there also exists an alternative synthesis route for CDP-diacylglycerol that takes place in the endoplasmic reticulum. This second route may supplement this pathway. All membrane-localized enzymes are coloured dark green in the image. First, dihydroxyacetone phosphate (or glycerone phosphate) from glycolysis is used by the cytosolic enzyme glycerol-3-phosphate dehydrogenase [NAD(+)] to synthesize sn-glycerol 3-phosphate. Second, the mitochondrial outer membrane enzyme glycerol-3-phosphate acyltransferase esterifies an acyl-group to the sn-1 position of sn-glycerol 3-phosphate to form 1-acyl-sn-glycerol 3-phosphate (lysophosphatidic acid or LPA). Third, the enzyme 1-acyl-sn-glycerol-3-phosphate acyltransferase converts LPA into phosphatidic acid (PA or 1,2-diacyl-sn-glycerol 3-phosphate) by esterifying an acyl-group to the sn-2 position of the glycerol backbone. PA is then transferred to the inner mitochondrial membrane to continue cardiolipin synthesis. Fourth, magnesium-dependent phosphatidate cytidylyltransferase catalyzes the conversion of PA into CDP-diacylglycerol. Fifth, CDP-diacylglycerol--glycerol-3-phosphate 3-phosphatidyltransferase synthesizes phosphatidylglycerophosphate (PGP). Sixth, phosphatidylglycerophosphatase and protein-tyrosine phosphatase dephosphorylates PGP to form phosphatidylglycerol (PG). Last, cardiolipin synthase catalyzes the synthesis of cardiolipin by transferring a phosphatidyl group from a second CDP-diacylglycerol to PG. It requires a divalent metal cation cofactor.

Reactions
1. NADH + Dihydroxyacetone phosphate + Hydrogen Ion => NAD + Glycerol 3-phosphate; catalyst: Glycerol-3-phosphate dehydrogenase [NAD(+)], cytoplasmic (Gpd1)
2. Linoleoyl-CoA + Glycerol 3-phosphate => Coenzyme A + LPA(18:2(9Z,12Z)/0:0); catalyst: Glycerol-3-phosphate acyltransferase 1, mitochondrial (Gpam)
3. LPA(18:2(9Z,12Z)/0:0) + cis-Vaccenoyl-CoA => Coenzyme A + PA(18:2(9Z,12Z)/18:1(11Z)); catalyst: 1-acyl-sn-glycerol-3-phosphate acyltransferase epsilon (Agpat5)
4. Transport: PA(18:2(9Z,12Z)/18:1(11Z)) [Mitochondrial Outer Membrane] => PA(18:2(9Z,12Z)/18:1(11Z)) [Mitochondrial Inner Membrane]
5. Cytidine triphosphate + PA(18:2(9Z,12Z)/18:1(11Z)) => CDP-DG(18:2(9Z,12Z)/18:1(11Z)) + Pyrophosphate; catalyst: Phosphatidate cytidylyltransferase 2 (Cds2); EC 2.7.7.41
6. CDP-DG(18:2(9Z,12Z)/18:1(11Z)) + Glycerol 3-phosphate => Cytidine monophosphate + PGP(18:2(9Z,12Z)/18:1(11Z)); catalyst: CDP-diacylglycerol--glycerol-3-phosphate 3-phosphatidyltransferase, mitochondrial (Pgs1); EC 2.7.8.5
7. Water + PGP(18:2(9Z,12Z)/18:1(11Z)) => PG(18:2(9Z,12Z)/18:1(11Z)) + Phosphate; catalyst: Phosphatidylglycerophosphatase and protein-tyrosine phosphatase 1 (Ptpmt1)
8. PG(18:2(9Z,12Z)/18:1(11Z)) + CDP-DG(18:1(9Z)/16:0) => Cytidine monophosphate + CL(18:2(9Z,12Z)/18:1(11Z)/18:1(9Z)/16:0); catalyst: Cardiolipin synthase (CMP-forming) (Crls1)

Linked pathways
Glycolysis via Dihydroxyacetone phosphate

Proteins
Glycerol-3-phosphate acyltransferase 1, mitochondrial (Gpam, Q61586); Phosphatidylglycerophosphatase and protein-tyrosine phosphatase 1 (Ptpmt1, Q66GT5); CDP-diacylglycerol--glycerol-3-phosphate 3-phosphatidyltransferase, mitochondrial (Pgs1, Q8BHF7); Phosphatidate cytidylyltransferase 2 (Cds2, Q99L43); 1-acyl-sn-glycerol-3-phosphate acyltransferase epsilon (Agpat5, Q9D1E8); Cardiolipin synthase (CMP-forming) (Crls1, Q80ZM8); Glycerol-3-phosphate dehydrogenase [NAD(+)], cytoplasmic (Gpd1, P13707)

Metabolites
CDP-DG(18:1(9Z)/16:0); CDP-DG(18:2(9Z,12Z)/18:1(11Z)); CL(18:2(9Z,12Z)/18:1(11Z)/18:1(9Z)/16:0); Coenzyme A; Cytidine monophosphate; Cytidine triphosphate; Dihydroxyacetone phosphate; Glycerol 3-phosphate; Hydrogen Ion; LPA(18:2(9Z,12Z)/0:0); Linoleoyl-CoA; NAD; NADH; PA(18:2(9Z,12Z)/18:1(11Z)); PG(18:2(9Z,12Z)/18:1(11Z)); PGP(18:2(9Z,12Z)/18:1(11Z)); Phosphate; Pyrophosphate; Water; cis-Vaccenoyl-CoA

References
PMID 22409430